# De Novo Triacylglycerol Biosynthesis TG(20:4(5Z,8Z,11Z,14Z)/22:4(7Z,10Z,13Z,16Z)/22:6(4Z,7Z,10Z,13Z,16Z,19Z)) (SMP0092121, PW093142)

Organism: Rattus norvegicus
Category: Metabolic

## Reactions and transport
1. NADH + Dihydroxyacetone phosphate + Hydrogen Ion => NAD + Glycerol 3-phosphate; catalysed by Glycerol-3-phosphate dehydrogenase [NAD(+)], cytoplasmic (Gpd1l)
2. Arachidonyl-CoA + Glycerol 3-phosphate => Coenzyme A + LPA(20:4(5Z,8Z,11Z,14Z)/0:0); catalysed by Glycerol-3-phosphate acyltransferase 2, mitochondrial (Gpat2)
3. Transport: LPA(20:4(5Z,8Z,11Z,14Z)/0:0) [Mitochondrial Outer Membrane] => LPA(20:4(5Z,8Z,11Z,14Z)/0:0) [Endoplasmic Reticulum Membrane]
4. LPA(20:4(5Z,8Z,11Z,14Z)/0:0) + Adrenoyl-CoA => Coenzyme A + PA(20:4(5Z,8Z,11Z,14Z)/22:4(7Z,10Z,13Z,16Z)); catalysed by 1-acylglycerol-3-phosphate O-acyltransferase 1
5. PA(20:4(5Z,8Z,11Z,14Z)/22:4(7Z,10Z,13Z,16Z)) + Water => DG(20:4(5Z,8Z,11Z,14Z)/22:4(7Z,10Z,13Z,16Z)/0:0) + Phosphate; catalysed by Lipin 2
6. DG(20:4(5Z,8Z,11Z,14Z)/22:4(7Z,10Z,13Z,16Z)/0:0) + Docosahexaenoyl-CoA => Coenzyme A + TG(20:4(5Z,8Z,11Z,14Z)/22:4(7Z,10Z,13Z,16Z)/22:6(4Z,7Z,10Z,13Z,16Z,19Z)); catalysed by Diacylglycerol O-acyltransferase (Dgat1)

## Linked pathways
Glycolysis via Dihydroxyacetone phosphate

## Proteins
Glycerol-3-phosphate dehydrogenase [NAD(+)] (Gpd1l, D3ZAP9); Glycerol-3-phosphate acyltransferase 2, mitochondrial (Gpat2, D3ZI76); 1-acylglycerol-3-phosphate O-acyltransferase 1; Lipin 2; Diacylglycerol O-acyltransferase 1 (Dgat1, Q9ERM3)

## Metabolites
Adrenoyl-CoA; Arachidonyl-CoA; Coenzyme A; DG(20:4(5Z,8Z,11Z,14Z)/22:4(7Z,10Z,13Z,16Z)/0:0); Dihydroxyacetone phosphate; Docosahexaenoyl-CoA; Glycerol 3-phosphate; Hydrogen Ion; LPA(20:4(5Z,8Z,11Z,14Z)/0:0); NAD; NADH; PA(20:4(5Z,8Z,11Z,14Z)/22:4(7Z,10Z,13Z,16Z)); Phosphate; TG(20:4(5Z,8Z,11Z,14Z)/22:4(7Z,10Z,13Z,16Z)/22:6(4Z,7Z,10Z,13Z,16Z,19Z)); Water

## Summary
A triglyceride (TG, triacylglycerol, TAG, or triacylglyceride) is an ester derived from glycerol and three fatty acids. Triglycerides are the main constituents of body fat in humans and other animals, as well as vegetable fat. They are also present in the blood to enable the bidirectional transference of adipose fat and blood glucose from the liver, and are a major component of human skin oils (Wikipedia). De novo biosynthesis of triglycerides is also known as the phosphatidic acid pathway, and it is mainly associated with the liver and adipose tissue. All membrane-localized enzymes are coloured dark green in the image. First, dihydroxyacetone phosphate (or glycerone phosphate) from glycolysis is used by the cytosolic enzyme glycerol-3-phosphate dehydrogenase [NAD(+)] to synthesize sn-glycerol 3-phosphate. Second, the mitochondrial outer membrane enzyme glycerol-3-phosphate acyltransferase esterifies an acyl-group to the sn-1 position of sn-glycerol 3-phosphate to form 1-acyl-sn-glycerol 3-phosphate (lysophosphatidic acid or LPA). The next three steps are localized to the endoplasmic reticulum membrane. The enzyme 1-acyl-sn-glycerol-3-phosphate acyltransferase converts LPA into phosphatidic acid (1,2-diacyl-sn-glycerol 3-phosphate) by esterifying an acyl-group to the sn-2 position of the glycerol backbone. Next, magnesium-dependent phosphatidate phosphatase catalyzes the conversion of phosphatidic acid into diacylglycerol. Last, the enzyme diacylglycerol O-acyltransferase synthesizes triacylglycerol from diacylglycerol and a fatty acyl-CoA.